bin1_SPAdes_re-assembly_contigs.fa_assembly.RAST.mdl (vicru93/Community-scale-metabolic-modelling-in-AD), a genome-scale metabolic model of an organism or community that the file does not name: subsystems with one or two reactions
The model file names no subsystems; reactions are grouped by the subsystem or pathway that their identifiers have in BiGG, VMH, KEGG or MetaCyc, so a group may be only a fragment of its pathway.

Amino Acid Metabolism
- H2O + gly-asp-L <-> Glycine + L-Aspartate in the cytosol. aminopeptidase (EC 3.4.13.18), encoded by (bin1_SPAdes_re-assembly_contigs.fa_assembly.RAST.CDS.277 and bin1_SPAdes_re-assembly_contigs.fa_assembly.RAST.CDS.277_mRNA) or (bin1_SPAdes_re-assembly_contigs.fa_assembly.RAST.CDS.286 and bin1_SPAdes_re-assembly_contigs.fa_assembly.RAST.CDS.286_mRNA).
- H2O + gly-glu-L <-> L-Glutamate + Glycine in the cytosol. methionyl aminopeptidase, encoded by (bin1_SPAdes_re-assembly_contigs.fa_assembly.RAST.CDS.277 and bin1_SPAdes_re-assembly_contigs.fa_assembly.RAST.CDS.277_mRNA) or (bin1_SPAdes_re-assembly_contigs.fa_assembly.RAST.CDS.286 and bin1_SPAdes_re-assembly_contigs.fa_assembly.RAST.CDS.286_mRNA).

superpathway of (Kdo)2-lipid A biosynthesis
- D-Arabinose5-phosphate <-> D-Ribulose5-phosphate in the cytosol. D-arabinose-5-phosphate aldose-ketose-isomerase (EC 5.3.1.13), encoded by bin1_SPAdes_re-assembly_contigs.fa_assembly.RAST.CDS.1978 and bin1_SPAdes_re-assembly_contigs.fa_assembly.RAST.CDS.1978_mRNA.

Cysteine Metabolism
- H2S2O3 + O-Acetyl-L-serine + trdrd -> Acetate + H+ + Sulfite + L-Cysteine + trdox in the cytosol. O3-acetyl-L-serine:thiosulfate 2-amino-2-carboxyethyltransferase (reducing, L-cysteine-forming) (EC 2.5.1.49, 2.5.1.47), encoded by bin1_SPAdes_re-assembly_contigs.fa_assembly.RAST.CDS.164 and bin1_SPAdes_re-assembly_contigs.fa_assembly.RAST.CDS.164_mRNA.
- H2O + Adenosine 3-5-bisphosphate -> Phosphate + AMP in the cytosol. Adenosine 3',5'-bisphosphate 3'-phosphohydrolase (EC 3.1.3.7), no gene assigned.

Glycerolipid metabolism
- NAD + Glycerol <-> NADH + H+ + Glycerone in the cytosol. glycerol:NAD+ 2-oxidoreductase (EC 1.1.1.6), encoded by bin1_SPAdes_re-assembly_contigs.fa_assembly.RAST.CDS.1587 and bin1_SPAdes_re-assembly_contigs.fa_assembly.RAST.CDS.1587_mRNA and bin1_SPAdes_re-assembly_contigs.fa_assembly.RAST.CDS.432 and bin1_SPAdes_re-assembly_contigs.fa_assembly.RAST.CDS.432_mRNA and bin1_SPAdes_re-assembly_contigs.fa_assembly.RAST.CDS.1936 and bin1_SPAdes_re-assembly_contigs.fa_assembly.RAST.CDS.1936_mRNA and bin1_SPAdes_re-assembly_contigs.fa_assembly.RAST.CDS.1937 and bin1_SPAdes_re-assembly_contigs.fa_assembly.RAST.CDS.1937_mRNA.
- NAD + Glycerol <-> NADH + H+ + D-Glyceraldehyde in the cytosol. Glycerol:NAD+ oxidoreductase (EC 1.1.1.-, 1.1.1.21, 1.1.1.72, 1.1.1.1), encoded by bin1_SPAdes_re-assembly_contigs.fa_assembly.RAST.CDS.113 and bin1_SPAdes_re-assembly_contigs.fa_assembly.RAST.CDS.764 and bin1_SPAdes_re-assembly_contigs.fa_assembly.RAST.CDS.113_mRNA and bin1_SPAdes_re-assembly_contigs.fa_assembly.RAST.CDS.764_mRNA and bin1_SPAdes_re-assembly_contigs.fa_assembly.RAST.CDS.1559_mRNA and bin1_SPAdes_re-assembly_contigs.fa_assembly.RAST.CDS.1559.

Taurine and hypotaurine metabolism
- ATP + Acetate <-> ADP + Acetylphosphate in the cytosol. ATP:acetate phosphotransferase (EC 2.7.2.1, 2.7.2.15), encoded by bin1_SPAdes_re-assembly_contigs.fa_assembly.RAST.CDS.1699 and bin1_SPAdes_re-assembly_contigs.fa_assembly.RAST.CDS.1041_mRNA and bin1_SPAdes_re-assembly_contigs.fa_assembly.RAST.CDS.1041 and bin1_SPAdes_re-assembly_contigs.fa_assembly.RAST.CDS.1699_mRNA.
- Phosphate + Acetyl-CoA <-> CoA + Acetylphosphate in the cytosol. acetyl-CoA:phosphate acetyltransferase (EC 2.3.1.8), encoded by bin1_SPAdes_re-assembly_contigs.fa_assembly.RAST.CDS.193 and bin1_SPAdes_re-assembly_contigs.fa_assembly.RAST.CDS.2067_mRNA and bin1_SPAdes_re-assembly_contigs.fa_assembly.RAST.CDS.193_mRNA and bin1_SPAdes_re-assembly_contigs.fa_assembly.RAST.CDS.2067.

Fatty Acid Degradation
- 2 Acetyl-CoA <-> CoA + Acetoacetyl-CoA in the cytosol. Acetyl-CoA:acetyl-CoA C-acetyltransferase (EC 2.3.1.9), encoded by bin1_SPAdes_re-assembly_contigs.fa_assembly.RAST.CDS.614 or bin1_SPAdes_re-assembly_contigs.fa_assembly.RAST.CDS.614.

Selenoamino acid metabolism
- H2O + ATP + Selenomethionine -> Phosphate + PPi + H+ + Se-Adenosylselenomethionine in the cytosol. ATP:L-selenomethione S-adenosyltransferase (EC 2.5.1.6), encoded by bin1_SPAdes_re-assembly_contigs.fa_assembly.RAST.CDS.896 and bin1_SPAdes_re-assembly_contigs.fa_assembly.RAST.CDS.974 and bin1_SPAdes_re-assembly_contigs.fa_assembly.RAST.CDS.974_mRNA and bin1_SPAdes_re-assembly_contigs.fa_assembly.RAST.CDS.896_mRNA.

Starch and sucrose metabolism
- Phosphate + TRHL <-> D-Glucose + beta-D-Glucose 1-phosphate in the cytosol. alpha,alpha-Trehalose:orthophosphate beta-D-glucosyltransferase (EC 2.4.1.64), encoded by bin1_SPAdes_re-assembly_contigs.fa_assembly.RAST.CDS.1277.
- Phosphate + Maltose <-> D-Glucose + beta-D-Glucose 1-phosphate in the cytosol. Maltose:phosphate 1-beta-D-glucosyltransferase (EC 2.4.1.8), encoded by bin1_SPAdes_re-assembly_contigs.fa_assembly.RAST.CDS.1277.

Cyanoamino acid metabolism
- L-Glutamate + L-3-Cyanoalanine <-> H2O + gamma-Glutamyl-beta-cyanoalanine in the cytosol. (5-Glutamyl)-peptide:amino-acid 5-glutamyltransferase (EC 2.3.2.2), encoded by bin1_SPAdes_re-assembly_contigs.fa_assembly.RAST.CDS.440.

Peptidoglycan Metabolism
- ATP + NH3 + Undecaprenyl-diphospho-N-acetylmuramoyl-(N-acetylglucosamine)-L-alanyl-D-glutamyl-L-lysyl-D-alanyl-D-alanine -> ADP + Phosphate + H+ + Undecaprenyl-diphospho-N-acetylmuramoyl-(N-acetylglucosamine)-L-alanyl-D-glutaminyl-L-lysyl-D-alanyl-D-alanine in the cytosol. Undecaprenyl-diphospho-N-acetylmuramoyl-(N-acetylglucosamine)- (EC 6.3.1.2), encoded by bin1_SPAdes_re-assembly_contigs.fa_assembly.RAST.CDS.233_mRNA and bin1_SPAdes_re-assembly_contigs.fa_assembly.RAST.CDS.233.

Aminobenzoate degradation
- H2O + Benzamide -> NH3 + Benzoate in the cytosol. Acylamide aminohydrolase (EC 3.5.1.4), encoded by bin1_SPAdes_re-assembly_contigs.fa_assembly.RAST.CDS.1387_mRNA and bin1_SPAdes_re-assembly_contigs.fa_assembly.RAST.CDS.1387.
- H2O + 4-Nitrophenyl phosphate -> Phosphate + PNP in the cytosol. 4-Nitrophenyl phosphate phosphohydrolase (EC 3.1.3.1, 3.1.3.41, 3.1.3.2), encoded by bin1_SPAdes_re-assembly_contigs.fa_assembly.RAST.CDS.1251 and bin1_SPAdes_re-assembly_contigs.fa_assembly.RAST.CDS.1251_mRNA.

Purine and Pyrimidine Biosynthesis
- H+ + dATP + GMP <-> GDP + dADP in the cytosol. guanylate kinase (GMP:dATP), encoded by bin1_SPAdes_re-assembly_contigs.fa_assembly.RAST.CDS.1228_mRNA and bin1_SPAdes_re-assembly_contigs.fa_assembly.RAST.CDS.1228.

Lipoic acid metabolism
- ATP + Lipoate -> PPi + Lipoyl-AMP in the cytosol. ATP:lipoate adenylyltransferase (EC 2.7.7.63), encoded by bin1_SPAdes_re-assembly_contigs.fa_assembly.RAST.CDS.1454 and bin1_SPAdes_re-assembly_contigs.fa_assembly.RAST.CDS.1454_mRNA.
- ATP + (R)-Lipoic acid -> PPi + Lipoyl-AMP in the cytosol. ATP:lipoate adenylyltransferase (EC 2.7.7.63), encoded by bin1_SPAdes_re-assembly_contigs.fa_assembly.RAST.CDS.1454 and bin1_SPAdes_re-assembly_contigs.fa_assembly.RAST.CDS.1454_mRNA.

Galactose metabolism
- UDP-glucose <-> UDP-galactose in the cytosol. UDPglucose 4-epimerase (EC 5.1.3.2), encoded by bin1_SPAdes_re-assembly_contigs.fa_assembly.RAST.CDS.265 and bin1_SPAdes_re-assembly_contigs.fa_assembly.RAST.CDS.265_mRNA.

Oxidoreduction of electron transfer metabolites
- NADH [cytosol] + 4.5 H+ [cytosol] + Ubiquinone-8 [cytosol] -> NAD [cytosol] + 3.5 H+ [extracellular space] + Ubiquinol-8 [cytosol]. NADH dehydrogenase (ubiquinone-8 & 3.5 protons) (EC 1.6.5.3), encoded by bin1_SPAdes_re-assembly_contigs.fa_assembly.RAST.CDS.898_mRNA and bin1_SPAdes_re-assembly_contigs.fa_assembly.RAST.CDS.898 and bin1_SPAdes_re-assembly_contigs.fa_assembly.RAST.CDS.897 and bin1_SPAdes_re-assembly_contigs.fa_assembly.RAST.CDS.897_mRNA.

rubber biosynthesis
- Isopentenyldiphosphate + Farnesyldiphosphate -> PPi + H+ + trans,trans,cis-Geranylgeranyl diphosphate in the cytosol. Farnesyl diphosphate:Isopentenyl diphosphate farnesyl cistransferase (EC 2.5.1.-), encoded by bin1_SPAdes_re-assembly_contigs.fa_assembly.RAST.CDS.1593_mRNA and bin1_SPAdes_re-assembly_contigs.fa_assembly.RAST.CDS.1680_mRNA and bin1_SPAdes_re-assembly_contigs.fa_assembly.RAST.CDS.1680 and bin1_SPAdes_re-assembly_contigs.fa_assembly.RAST.CDS.1593.

Lipid A-core biosynthesis (E. coli K-12)
- ADP-L-glycero-D-manno-heptose + heptosyl-kdo2-lipidA <-> ADP + heptosyl-heptosyl-kdo2-lipidA in the cytosol. heptosyltransferase II (LPS core synthesis) (EC 2.-.-.-), encoded by (bin1_SPAdes_re-assembly_contigs.fa_assembly.RAST.CDS.1871_mRNA and bin1_SPAdes_re-assembly_contigs.fa_assembly.RAST.CDS.1018 and bin1_SPAdes_re-assembly_contigs.fa_assembly.RAST.CDS.1871 and bin1_SPAdes_re-assembly_contigs.fa_assembly.RAST.CDS.1018_mRNA) or (bin1_SPAdes_re-assembly_contigs.fa_assembly.RAST.CDS.1018 and bin1_SPAdes_re-assembly_contigs.fa_assembly.RAST.CDS.1871).

Butanoate metabolism
- NADH + H+ + Butanal -> NAD + n-Butanol in the cytosol. rxn02527 (EC 1.1.1.-), encoded by bin1_SPAdes_re-assembly_contigs.fa_assembly.RAST.CDS.1653 and bin1_SPAdes_re-assembly_contigs.fa_assembly.RAST.CDS.1653_mRNA.
- ATP + CoA + Acetoacetate -> PPi + AMP + H+ + Acetoacetyl-CoA in the cytosol. Acetoacetate:CoA ligase (AMP-forming) (EC 6.2.1.16), encoded by bin1_SPAdes_re-assembly_contigs.fa_assembly.RAST.CDS.1231 and bin1_SPAdes_re-assembly_contigs.fa_assembly.RAST.CDS.979 and bin1_SPAdes_re-assembly_contigs.fa_assembly.RAST.CDS.1772 and bin1_SPAdes_re-assembly_contigs.fa_assembly.RAST.CDS.1231_mRNA and bin1_SPAdes_re-assembly_contigs.fa_assembly.RAST.CDS.979_mRNA and bin1_SPAdes_re-assembly_contigs.fa_assembly.RAST.CDS.1772_mRNA.

glycerol degradation V
- Phosphoenolpyruvate + Glycerone <-> Pyruvate + Glycerone-phosphate in the cytosol. Phosphoenolpyruvate:glycerone phosphotransferase (EC 2.7.1.121), encoded by bin1_SPAdes_re-assembly_contigs.fa_assembly.RAST.CDS.1027_mRNA and bin1_SPAdes_re-assembly_contigs.fa_assembly.RAST.CDS.1027.

Fatty acid activation
- ATP + CoA + hexadecenoate -> PPi + AMP + Hexadecenoyl-CoA in the cytosol. fatty-acid--CoA ligase (hexadecenoate), peroxisomal, encoded by bin1_SPAdes_re-assembly_contigs.fa_assembly.RAST.CDS.1231 and bin1_SPAdes_re-assembly_contigs.fa_assembly.RAST.CDS.979 and bin1_SPAdes_re-assembly_contigs.fa_assembly.RAST.CDS.1772 and bin1_SPAdes_re-assembly_contigs.fa_assembly.RAST.CDS.1231_mRNA and bin1_SPAdes_re-assembly_contigs.fa_assembly.RAST.CDS.979_mRNA and bin1_SPAdes_re-assembly_contigs.fa_assembly.RAST.CDS.1772_mRNA.
- ATP + CoA + octadecenoate -> PPi + AMP + Octadecenoyl-CoA in the cytosol. fatty-acid--CoA ligase (octadecenoate), encoded by bin1_SPAdes_re-assembly_contigs.fa_assembly.RAST.CDS.1231 and bin1_SPAdes_re-assembly_contigs.fa_assembly.RAST.CDS.979 and bin1_SPAdes_re-assembly_contigs.fa_assembly.RAST.CDS.1772 and bin1_SPAdes_re-assembly_contigs.fa_assembly.RAST.CDS.1231_mRNA and bin1_SPAdes_re-assembly_contigs.fa_assembly.RAST.CDS.979_mRNA and bin1_SPAdes_re-assembly_contigs.fa_assembly.RAST.CDS.1772_mRNA.

D-Alanine metabolism
- L-Alanine <-> D-Alanine in the cytosol. alanine racemase (EC 5.1.1.1), encoded by bin1_SPAdes_re-assembly_contigs.fa_assembly.RAST.CDS.1356 and bin1_SPAdes_re-assembly_contigs.fa_assembly.RAST.CDS.1356_mRNA.
- ATP + 2 D-Alanine -> ADP + Phosphate + H+ + Ala-Ala in the cytosol. D-AlanineD-Alanine ligase (ADP-forming) (EC 6.3.2.4), encoded by bin1_SPAdes_re-assembly_contigs.fa_assembly.RAST.CDS.2014_mRNA and bin1_SPAdes_re-assembly_contigs.fa_assembly.RAST.CDS.2014.

acetoin degradation
- NAD + CoA + ACTN <-> NADH + Acetyl-CoA + H+ + Acetaldehyde in the cytosol. acetyl-CoA:acetoin O-acetyltransferase (EC 2.3.1.190), encoded by bin1_SPAdes_re-assembly_contigs.fa_assembly.RAST.CDS.1010 and bin1_SPAdes_re-assembly_contigs.fa_assembly.RAST.CDS.1009 and bin1_SPAdes_re-assembly_contigs.fa_assembly.RAST.CDS.1010_mRNA and bin1_SPAdes_re-assembly_contigs.fa_assembly.RAST.CDS.1009_mRNA.

enterobacterial common antigen biosynthesis
- UDP-N-acetylglucosamine + Undecaprenylphosphate <-> UMP + Undecaprenyl diphospho N-acetyl-glucosamine in the cytosol. UDP-N-acetyl-D-glucosamine:undecaprenyl-phosphate N-acetyl-D-glucosamine phosphotransferase (EC 2.7.8.33), encoded by bin1_SPAdes_re-assembly_contigs.fa_assembly.RAST.CDS.237_mRNA and bin1_SPAdes_re-assembly_contigs.fa_assembly.RAST.CDS.237.

aerobic respiration I (cytochrome c)
- Succinate + Ubiquinone-8 -> Fumarate + Ubiquinol-8 in the cytosol. fumarate reductase complex (i.e. FRD, involved in anaerobic respiration, repressed in aerobic respiration) (EC 1.3.99.1, 1.3.5.1), encoded by bin1_SPAdes_re-assembly_contigs.fa_assembly.RAST.CDS.1984 and bin1_SPAdes_re-assembly_contigs.fa_assembly.RAST.CDS.1984_mRNA.

Carbon fixation in photosynthetic organisms
- D-fructose-6-phosphate + Glyceraldehyde3-phosphate <-> D-Xylulose5-phosphate + D-Erythrose4-phosphate in the cytosol. D-Fructose 6-phosphate:D-glyceraldehyde-3-phosphate glycolaldehyde transferase (EC 2.2.1.1), encoded by bin1_SPAdes_re-assembly_contigs.fa_assembly.RAST.CDS.295 and bin1_SPAdes_re-assembly_contigs.fa_assembly.RAST.CDS.295_mRNA.

beta-Alanine metabolism
- L-Aspartate + H+ -> CO2 + beta-Alanine in the cytosol. L-aspartate 1-carboxy-lyase (beta-alanine-forming) (EC 4.1.1.15, 4.1.1.11), encoded by bin1_SPAdes_re-assembly_contigs.fa_assembly.RAST.CDS.745_mRNA and bin1_SPAdes_re-assembly_contigs.fa_assembly.RAST.CDS.745.
- ATP + beta-Alanine + Pantoate -> PPi + AMP + 2 H+ + PAN in the cytosol. (R)-Pantoate:beta-alanine ligase (AMP-forming) (EC 6.3.2.1), encoded by bin1_SPAdes_re-assembly_contigs.fa_assembly.RAST.CDS.746_mRNA and bin1_SPAdes_re-assembly_contigs.fa_assembly.RAST.CDS.746.

long-chain fatty acid activation
- ATP + CoA + ocdca -> PPi + AMP + H+ + strcoa in the cytosol. acyl-coenzyme A ligase (EC 6.2.1.3), encoded by bin1_SPAdes_re-assembly_contigs.fa_assembly.RAST.CDS.1231 and bin1_SPAdes_re-assembly_contigs.fa_assembly.RAST.CDS.979 and bin1_SPAdes_re-assembly_contigs.fa_assembly.RAST.CDS.1772 and bin1_SPAdes_re-assembly_contigs.fa_assembly.RAST.CDS.1231_mRNA and bin1_SPAdes_re-assembly_contigs.fa_assembly.RAST.CDS.979_mRNA and bin1_SPAdes_re-assembly_contigs.fa_assembly.RAST.CDS.1772_mRNA.
- ATP + CoA + Myristic acid -> PPi + AMP + H+ + Myristoyl-CoA in the cytosol. acyl-coenzyme A ligase (EC 6.2.1.3), encoded by bin1_SPAdes_re-assembly_contigs.fa_assembly.RAST.CDS.1231 and bin1_SPAdes_re-assembly_contigs.fa_assembly.RAST.CDS.979 and bin1_SPAdes_re-assembly_contigs.fa_assembly.RAST.CDS.1772 and bin1_SPAdes_re-assembly_contigs.fa_assembly.RAST.CDS.1231_mRNA and bin1_SPAdes_re-assembly_contigs.fa_assembly.RAST.CDS.979_mRNA and bin1_SPAdes_re-assembly_contigs.fa_assembly.RAST.CDS.1772_mRNA.

TCA cycle
- NAD + Dihydrolipoamide <-> NADH + H+ + Lipoamide in the cytosol. Dihydrolipoamide:NAD+ oxidoreductase (EC 1.8.1.4), encoded by (bin1_SPAdes_re-assembly_contigs.fa_assembly.RAST.CDS.1030 and bin1_SPAdes_re-assembly_contigs.fa_assembly.RAST.CDS.1030_mRNA) or (bin1_SPAdes_re-assembly_contigs.fa_assembly.RAST.CDS.1071_mRNA and bin1_SPAdes_re-assembly_contigs.fa_assembly.RAST.CDS.1071).

Carbon fixation pathways in prokaryotes
- FAD + Succinate + H+ -> Fumarate + FADH2 in the cytosol. Succinate:(acceptor) oxidoreductase (EC 1.3.99.1), encoded by bin1_SPAdes_re-assembly_contigs.fa_assembly.RAST.CDS.1984 and bin1_SPAdes_re-assembly_contigs.fa_assembly.RAST.CDS.1984_mRNA.

Styrene degradation
- H2O + Acrylamide -> NH3 + Acrylate in the cytosol. AMID5 (EC 3.5.1.4), encoded by bin1_SPAdes_re-assembly_contigs.fa_assembly.RAST.CDS.1387_mRNA and bin1_SPAdes_re-assembly_contigs.fa_assembly.RAST.CDS.1387.

Other Amino Acid Metabolism
- H2O + Acetamide -> NH3 + Acetate in the cytosol. Acetamide amidohydrolase (EC 3.5.1.4), encoded by bin1_SPAdes_re-assembly_contigs.fa_assembly.RAST.CDS.1387_mRNA and bin1_SPAdes_re-assembly_contigs.fa_assembly.RAST.CDS.1387.

9-decynoate biosynthesis
- ATP + Decanoate + ACP -> PPi + AMP + H+ + Decanoyl-ACP in the cytosol. acyl-[acyl-carrier-protein] synthetase  (n-C10:0) (EC 6.2.1.20), encoded by bin1_SPAdes_re-assembly_contigs.fa_assembly.RAST.CDS.749 and bin1_SPAdes_re-assembly_contigs.fa_assembly.RAST.CDS.1141_mRNA and bin1_SPAdes_re-assembly_contigs.fa_assembly.RAST.CDS.1141 and bin1_SPAdes_re-assembly_contigs.fa_assembly.RAST.CDS.749_mRNA.

Nucleotide Salvage Pathway
- H2O + TTP -> PPi + 2 H+ + dTMP in the cytosol. Nucleoside triphosphate pyrophosphorylase (dttp) (EC 3.6.1.-), encoded by bin1_SPAdes_re-assembly_contigs.fa_assembly.RAST.CDS.1066_mRNA and bin1_SPAdes_re-assembly_contigs.fa_assembly.RAST.CDS.1066.
- H2O + ATP + H+ -> NH3 + ITP in the cytosol. ATP aminohydrolase (EC 3.5.4.18), no gene assigned.

Sphingolipid metabolism
- L-Serine + H+ + Palmitoyl-CoA -> CoA + CO2 + 3-Dehydrosphinganine in the cytosol. Palmitoyl-CoA:L-serine C-palmitoyltransferase (decarboxylating) (EC 2.3.1.50), encoded by bin1_SPAdes_re-assembly_contigs.fa_assembly.RAST.CDS.1828_mRNA and bin1_SPAdes_re-assembly_contigs.fa_assembly.RAST.CDS.1333 and bin1_SPAdes_re-assembly_contigs.fa_assembly.RAST.CDS.1828 and bin1_SPAdes_re-assembly_contigs.fa_assembly.RAST.CDS.1333_mRNA.

thiazole biosynthesis II (aerobic bacteria)
- ATP + C-terminal Gly-Gly residue -> PPi + Adenylated-ThiS-Proteins in the cytosol. ATP:[ThiS] adenylyltransferase (EC 2.7.7.73), encoded by bin1_SPAdes_re-assembly_contigs.fa_assembly.RAST.CDS.1509_mRNA and bin1_SPAdes_re-assembly_contigs.fa_assembly.RAST.CDS.1509.

pyruvate fermentation to acetate and lactate I
- NAD + CoA + Pyruvate <-> NADH + CO2 + Acetyl-CoA in the cytosol. pyruvate:NAD+ 2-oxidoreductase (CoA-acetylating) (EC 2.3.1.12, 1.2.1.-, 1.8.1.4, 1.2.4.1), encoded by bin1_SPAdes_re-assembly_contigs.fa_assembly.RAST.CDS.154_mRNA and bin1_SPAdes_re-assembly_contigs.fa_assembly.RAST.CDS.153_mRNA and bin1_SPAdes_re-assembly_contigs.fa_assembly.RAST.CDS.153 and bin1_SPAdes_re-assembly_contigs.fa_assembly.RAST.CDS.154 and bin1_SPAdes_re-assembly_contigs.fa_assembly.RAST.CDS.1571 and bin1_SPAdes_re-assembly_contigs.fa_assembly.RAST.CDS.1030 and bin1_SPAdes_re-assembly_contigs.fa_assembly.RAST.CDS.1072_mRNA and bin1_SPAdes_re-assembly_contigs.fa_assembly.RAST.CDS.1571_mRNA and bin1_SPAdes_re-assembly_contigs.fa_assembly.RAST.CDS.1072 and bin1_SPAdes_re-assembly_contigs.fa_assembly.RAST.CDS.1030_mRNA.

S-methyl-5'-thioadenosine degradation III
- H2O + H+ + 5-Methylthioadenosine <-> NH3 + 5'-Deoxy-5'-methylthioinosine in the cytosol. S-methyl-5'-thioadenosine amidohydrolase (EC 3.5.4.31), encoded by bin1_SPAdes_re-assembly_contigs.fa_assembly.RAST.CDS.987 or bin1_SPAdes_re-assembly_contigs.fa_assembly.RAST.CDS.987.

thiamine diphosphate biosynthesis I (E. coli)
- 2 H+ + 4-Amino-2-methyl-5-diphosphomethylpyrimidine + (2R,5Z)-4-methyl-5-[2-(phosphonatooxy)ethylidene]-2,5-dihydro-1,3-thiazole-2-carboxylate -> CO2 + PPi + Thiamine phosphate in the cytosol. thiamin phosphate synthase (EC 2.5.1.3), encoded by bin1_SPAdes_re-assembly_contigs.fa_assembly.RAST.CDS.1313_mRNA and bin1_SPAdes_re-assembly_contigs.fa_assembly.RAST.CDS.1313.

Carotenoid biosynthesis
- FADH2 + (4E,6E,8E,10E,12E,14E,16E,18E,20E)-2,6,10,15,19,23-hexamethyltetracosa-2,4,6,8,10,12,14,16,18,20,22-undecaene -> FAD + 4,4'-Diaponeurosporene in the cytosol. 4,4'-diapophytoene:FAD oxidoreductase (EC 1.3.8.2), encoded by bin1_SPAdes_re-assembly_contigs.fa_assembly.RAST.CDS.1889.

methylerythritol phosphate pathway I
- H2O + 1-Hydroxy-2-methyl-2-butenyl 4-diphosphate + Oxidized-flavodoxins <-> 2 H+ + 2-C-methyl-D-erythritol2-4-cyclodiphosphate + Reduced-flavodoxins in the cytosol. [c0] (EC 1.17.7.3), encoded by bin1_SPAdes_re-assembly_contigs.fa_assembly.RAST.CDS.53 and bin1_SPAdes_re-assembly_contigs.fa_assembly.RAST.CDS.53_mRNA.

thioredoxin pathway
- NADP + Red-Thioredoxin <-> NADPH + H+ + Ox-Thioredoxin in the cytosol. NADPH-thioredoxin reductase (EC 1.8.1.9), encoded by bin1_SPAdes_re-assembly_contigs.fa_assembly.RAST.CDS.189 and bin1_SPAdes_re-assembly_contigs.fa_assembly.RAST.CDS.1212 and bin1_SPAdes_re-assembly_contigs.fa_assembly.RAST.CDS.1523 and bin1_SPAdes_re-assembly_contigs.fa_assembly.RAST.CDS.1212_mRNA and bin1_SPAdes_re-assembly_contigs.fa_assembly.RAST.CDS.1523_mRNA and bin1_SPAdes_re-assembly_contigs.fa_assembly.RAST.CDS.1677_mRNA and bin1_SPAdes_re-assembly_contigs.fa_assembly.RAST.CDS.189_mRNA and bin1_SPAdes_re-assembly_contigs.fa_assembly.RAST.CDS.1677.

glycogen degradation I
- Phosphate + Maltotetraose <-> Glucose-1-phosphate + Amylotriose in the cytosol. maltodextrin phosphorylase (EC 2.4.1.1), encoded by bin1_SPAdes_re-assembly_contigs.fa_assembly.RAST.CDS.742 and bin1_SPAdes_re-assembly_contigs.fa_assembly.RAST.CDS.1303_mRNA and bin1_SPAdes_re-assembly_contigs.fa_assembly.RAST.CDS.742_mRNA and bin1_SPAdes_re-assembly_contigs.fa_assembly.RAST.CDS.1852_mRNA and bin1_SPAdes_re-assembly_contigs.fa_assembly.RAST.CDS.1303 and bin1_SPAdes_re-assembly_contigs.fa_assembly.RAST.CDS.1852.

thiazole component of thiamine diphosphate biosynthesis I
- L-Cysteine + Sulfur-Carrier-Proteins-ThiI -> L-Alanine + C15812 in the cytosol. cysteine:[ThiI sulfur-carrier protein]-L-cysteine sulfurtransferase desulfurase, encoded by bin1_SPAdes_re-assembly_contigs.fa_assembly.RAST.CDS.1786 and bin1_SPAdes_re-assembly_contigs.fa_assembly.RAST.CDS.212_mRNA and bin1_SPAdes_re-assembly_contigs.fa_assembly.RAST.CDS.212 and bin1_SPAdes_re-assembly_contigs.fa_assembly.RAST.CDS.1786_mRNA.

Transport, Endoplasmic Reticular
- H2O [extracellular space] <-> H2O [cytosol]. H2Ot5, no gene assigned.

Methane metabolism
- GSH + Formaldehyde <-> S-(Hydroxymethyl)glutathione in the cytosol. S-(hydroxymethyl)glutathione synthase (EC 4.4.1.22), no gene assigned.

aminopropanol phosphate biosynthesis II
- H+ + L-2-Amino-acetoacetate -> CO2 + Aminoacetone in the cytosol. L-2-amino-3-oxobutanoate decarboxylation (spontaneous), no gene assigned.

Transport, Nuclear
- CO2 [extracellular space] <-> CO2 [cytosol]. CO2 transporter via diffusion, no gene assigned.

L-lysine degradation VII
- H2O2 + 2-Oxo-6-aminocaproate -> H2O + CO2 + 5-Aminopentanoate in the cytosol. RXN-8243, no gene assigned.

Transport, Mitochondrial
- Ethanol [cytosol] <-> Ethanol [extracellular space]. ethanol transport via diffusion (extracellular to periplasm), no gene assigned.
- CoA [extracellular space] -> CoA [cytosol]. CoA transporter, no gene assigned.

Valine, leucine, and isoleucine metabolism
- NAD + 2-Isopropylmalate -> NADH + CO2 + 4MOP in the cytosol. 3-isopropylmalate dehydrogenase, no gene assigned.

L-lysine biosynthesis I
- Pyruvate + L-Aspartate4-semialdehyde -> Dihydrodipicolinate + 2 H2O + H+ in the cytosol. L-Aspartate-4-semialdehyde hydro-lyase (adding pyruvate and cyclizing) (EC 4.2.1.52), no gene assigned.

Teichoic acid biosynthesis
- all-trans-Hexaprenyl diphosphate + Isopentenyldiphosphate -> PPi + H+ + all-trans-Heptaprenyl diphosphate in the cytosol. trans-hexaprenyltranstransferase (EC 2.5.1.30, 2.5.1.-), no gene assigned.

Synthesis and degradation of ketone bodies
- H2O + Acetyl-CoA + Acetoacetyl-CoA -> HMG-CoA + CoA + H+ in the cytosol. acetyl-CoA:acetoacetyl-CoA C-acetyltransferase (thioester-hydrolysing, carboxymethyl-forming) (EC 2.3.3.10, 4.1.3.5), no gene assigned.

Fatty Acid Metabolism
- 7 NADH + PPi + AMP + 8 Acetyl-CoA + 2 H+ + 6 FADH2 -> 7 H2O + ATP + 7 NAD + 8 CoA + 6 FAD + hexadecenoate in the cytosol. Fatty acid oxidation (n-C16:1), no gene assigned.

Fatty acid synthesis
- 16 NADPH + 15 H+ + Acetoacetyl-ACP + 7 Malonyl-acyl-carrierprotein- -> 8 H2O + 16 NADP + 7 CO2 + 7 ACP + Octadecanoyl-ACP in the cytosol. Fatty acid biosynthesis (n-C18:0), no gene assigned.

Transport, Peroxisomal
- H+ [extracellular space] + L-Tyrosine [extracellular space] -> H+ [cytosol] + L-Tyrosine [cytosol]. TYRt6 (EC 2.A.3.1.-), no gene assigned.

Channel-type facilitator
- H+ [cytosol] + K+ [extracellular space] -> H+ [extracellular space] + K+ [cytosol]. potassium transport out via proton antiport (EC 2.A.37.-.-), no gene assigned.